Model Exported from COBRA Toolbox (emilpaulitz/PCM): Glyoxylate and dicarboxylate metabolism
Organism: an organism or community that the file does not name
11 reactions and 4 genes.

1. oxalyl-CoA carboxy-lyase (formyl-CoA-forming) (R01908)
   Oxalyl-CoA => Formyl-CoA + CO2, carbon dioxide  (chloroplast)
   Note: Evidence and GPR from Uniprot or BRENDA

2. methylmalonyl-CoA epimerase (R02765)
   (R)-Methylmalonyl-CoA => (S)-Methylmalonyl-CoA  (chloroplast)
   Note: Evidence and GPR from Uniprot or BRENDA

3. L-glutamate:ferredoxin oxidoreductase (transaminating) (R00021_EXP_1), EC 1.4.7.1
   alpha-Ketoglutarate, 2-Oxoglutarate + Glutamine + 2 H+, proton + 2 Reduced ferredoxin => 2 Glutamate + 2 Oxidized ferredoxin  (chloroplast)
   Genes: ATZin9_2G41300

4. L-glutamate:ferredoxin oxidoreductase (transaminating) (R00021_EXP_2), EC 1.4.7.1
   alpha-Ketoglutarate, 2-Oxoglutarate + Glutamine + 2 H+, proton + 2 Reduced ferredoxin => 2 Glutamate + 2 Oxidized ferredoxin  (chloroplast)
   Genes: ATZin9_5G13010

5. L-glutamate:ferredoxin oxidoreductase (transaminating) (R00021_EXP_3), EC 1.4.7.1
   alpha-Ketoglutarate, 2-Oxoglutarate + Glutamine + 2 H+, proton + 2 Reduced ferredoxin => 2 Glutamate + 2 Oxidized ferredoxin  (chloroplast)
   Genes: ATZin9_5G51920

6. acetyl-CoA:oxaloacetate C-acetyltransferase (thioester-hydrolysing) (R00351), EC 2.3.3.1, 2.3.3.3, 2.3.3.5, 2.3.3.16
   H2O, water + [FA0705] CoA 2:0 [Acetyl coenzyme A] + Oxaloacetate => H+, proton + Citrate + CoA  (chloroplast)

7. citrate hydro-lyase (cis-aconitate-forming) (R01325), EC 4.2.1.3
   Citrate => H2O, water + cis-Aconitate  (chloroplast)
   Genes: ATZin9_2G14970

8. 10-formyltetrahydrofolate amidohydrolase (R00944)
   H2O, water + 10-Formyltetrahydrofolate => Formate + H+, proton + 5,6,7,8-Tetrahydrofolate  (chloroplast)
   Note: Evidence and GPR from Uniprot or BRENDA

9. citrate hydro-lyase (cis-aconitate-forming) (reversible) (R01325_REV), EC 4.2.1.3
   H2O, water + cis-Aconitate => Citrate  (chloroplast)
   Genes: ATZin9_2G14970

10. isocitrate hydro-lyase (cis-aconitate-forming) (reversible) (R01900_REV), EC 4.2.1.3
   H2O, water + cis-Aconitate => Isocitrate  (chloroplast)
   Genes: ATZin9_2G14970

11. isocitrate hydro-lyase (cis-aconitate-forming) (R01900), EC 4.2.1.3
   Isocitrate => H2O, water + cis-Aconitate  (chloroplast)
   Genes: ATZin9_2G14970

Genes: ATZin9_2G41300, ATZin9_5G13010, ATZin9_5G51920, ATZin9_2G14970